Sulfur metabolism in Saccharomyces cerevisiae S288C
Subsystem of Model Exported from COBRA Toolbox (hongzhonglu/yeast_GEM_multi_omics_analysis), a genome-scale metabolic model of Saccharomyces cerevisiae S288C. It holds 14 reactions and 12 genes.

reaction | equation | compartment | EC | gene rule | PMID
r_4326: thiosulfate:cyanide sulfurtranserase | hydrogen cyanide + thiosulfate <=> 2 H+ + sulphite + thiocyanate | cytoplasm | - | TUM1 or RDL1 or RDL2 | -
r_4354: hypotaurine:NAD+ oxidoreductase | H2O + NAD + hypotaurine => H+ + NADH + taurine | cytoplasm | - | - | -
r_1029: taurine dioxygenase | 2-oxoglutarate + oxygen + taurine => aminoacetaldehyde + CO2 + H+ + succinate + sulphite | cytoplasm | - | JLP1 | -
r_4706: alkanesulfonate dioxygenase | 2-oxoglutarate + oxygen + alkanesulfonate <=> aminoacetaldehyde + CO2 + succinate + sulphite | cytoplasm | - | JLP1 | -
r_1027: sulfite reductase (NADPH2) | 4 H+ + 3 NADPH + sulphite => 3 H2O + hydrogen sulfide + 3 NADP(+) | cytoplasm | - | MET10 and MET5 | -
r_4481: Hydrogen sulfide oxidation | hydrogen sulfide + 2 oxygen => H+ + sulphate | cytoplasm | - | - | -
r_1026: sulfate adenylyltransferase (ADP) | ADP + H+ + sulphate => 5'-adenylyl sulfate + phosphate | cytoplasm | - | APA1 | -
r_0154: adenylyl-sulfate kinase | 5'-adenylyl sulfate + ATP => 3'-phospho-5'-adenylyl sulfate + ADP + H+ | cytoplasm | - | MET14 | -
r_0883: phosphoadenylyl-sulfate reductase (thioredoxin) | 3'-phospho-5'-adenylyl sulfate + TRX1 => adenosine 3',5'-bismonophosphate + H+ + sulphite + TRX1 disulphide | cytoplasm | - | (TRX2 and MET16) or (TRX1 and MET16) | -
r_0032: 3',5'-bisphosphate nucleotidase | adenosine 3',5'-bismonophosphate + H2O => AMP + phosphate | cytoplasm | - | MET22 | -
r_4703: 3-mercaptopyruvate sulfurtransferase | TRX1 + 3-mercaptopyruvate <=> hydrogen sulfide + pyruvate + TRX1 disulphide | cytoplasm | - | TUM1 | -
r_4707: trithionate thiosulfohydrolase | H2O + trithionate <=> sulphate + thiosulfate | cytoplasm | - | - | -
r_4432: FMNH2-dependent alkanesulfonate monooxygenase | FMNH2 + oxygen + 2-hydroxyethane-1-sulfonate => FMN + glycolaldehyde + 2 H+ + H2O + sulphite | cytoplasm | - | - | -
r_4702: L-cysteine:2-oxoglutarate aminotransferase | 2-oxoglutarate + L-cysteine <=> L-glutamate + 3-mercaptopyruvate | cytoplasm | - | - | -

Genes: MET22, MET14, TRX2, MET16, TRX1, APA1, MET10, MET5, JLP1, TUM1, RDL1, RDL2